A KEGG organism pathway
Organism: Methanosarcina barkeri 227 (Prokaryotes > Archaea > Methanobacteriota > Methanosarcina)
Genes are placed on KEGG's reference pathway by orthology. The organism may not use every step.

## Reaction sequence 1 (genes listed for only part of it)
1. GTP => 2,5-Diamino-6-(5-phospho-D-ribosylamino)pyrimidin-4(3H)-one. Reaction R00425. No gene is listed for this step.
2. 2,5-Diamino-6-(5-phospho-D-ribosylamino)pyrimidin-4(3H)-one => 2,5-Diamino-6-(5-phospho-D-ribitylamino)pyrimidin-4(3H)-one. 2,5-Diamino-6-(5-phospho-D-ribosylamino)pyrimidin-4(3H)-one + NADH + H+ <=> 2,5-Diamino-6-(5-phospho-D-ribitylamino)pyrimidin-4(3H)-one + NAD+ (R09375, EC 1.1.1.302). Catalysed by 2,5-diamino-6-(ribosylamino)-4(3H)-pyrimidinone 5'-phosphate reductase: MSBR2_3018, MSBR2_3261. Alternatively: 2,5-Diamino-6-(5-phospho-D-ribosylamino)pyrimidin-4(3H)-one + NADPH + H+ <=> 2,5-Diamino-6-(5-phospho-D-ribitylamino)pyrimidin-4(3H)-one + NADP+ (R09376, EC 1.1.1.302). Catalysed by 2,5-diamino-6-(ribosylamino)-4(3H)-pyrimidinone 5'-phosphate reductase: MSBR2_3018, MSBR2_3261.
3. 2,5-Diamino-6-(5-phospho-D-ribitylamino)pyrimidin-4(3H)-one => 5-Amino-6-(5'-phospho-D-ribitylamino)uracil. Reaction R09377. No gene is listed for this step.
4. 5-Amino-6-(5'-phospho-D-ribitylamino)uracil => 5-Amino-6-(1-D-ribitylamino)uracil. Reaction R07280. No gene is listed for this step.
5. New starting compound: D-Ribulose 5-phosphate => L-3,4-Dihydroxybutan-2-one 4-phosphate. D-Ribulose 5-phosphate <=> L-3,4-Dihydroxybutan-2-one 4-phosphate + Formate (R07281, EC 4.1.99.12). Catalysed by 3,4-dihydroxy 2-butanone 4-phosphate synthase: MSBR2_1940.
6. 5-Amino-6-(1-D-ribitylamino)uracil + L-3,4-Dihydroxybutan-2-one 4-phosphate => 6,7-Dimethyl-8-(D-ribityl)lumazine. 5-Amino-6-(1-D-ribitylamino)uracil + L-3,4-Dihydroxybutan-2-one 4-phosphate <=> 6,7-Dimethyl-8-(D-ribityl)lumazine + 2 H2O + Orthophosphate (R04457, EC 2.5.1.78). Catalysed by 6,7-dimethyl-8-ribityllumazine synthase: MSBR2_2391.
7. 6,7-Dimethyl-8-(D-ribityl)lumazine => Riboflavin. 2 6,7-Dimethyl-8-(D-ribityl)lumazine <=> Riboflavin + 5-Amino-6-(1-D-ribitylamino)uracil (R00066, EC 2.5.1.9). Catalysed by riboflavin synthase: MSBR2_2392.
8. Riboflavin => FMN. Reaction R00549. No gene is listed for this step.
9. FMN => FAD. ATP + FMN <=> Diphosphate + FAD (R00161, EC 2.7.7.2). Catalysed by FAD synthetase: MSBR2_2389.

## Further reactions
Riboflavin => FMN. CTP + Riboflavin <=> CDP + FMN (R08574, EC 2.7.1.161). Catalysed by riboflavin kinase, archaea type: MSBR2_1939.
Dimethylallyl phosphate + Reduced FMN => Prenylated FMNH2. Dimethylallyl phosphate + Reduced FMN <=> Prenylated FMNH2 + Orthophosphate (R11225, EC 2.5.1.129). Catalysed by flavin prenyltransferase: MSBR2_1842.
Dimethylallyl diphosphate => Dimethylallyl phosphate. Dimethylallyl diphosphate + H2O <=> Dimethylallyl phosphate + Orthophosphate (R12896, EC 3.6.1.76). Catalysed by prenyl-diphosphate phosphatase: MSBR2_1030.
Prenol => Dimethylallyl phosphate. Prenol + ATP <=> Dimethylallyl phosphate + ADP (R12897, EC 2.7.1.-). Catalysed by hydroxyethylthiazole kinase: MSBR2_1241.

This pathway is Riboflavin metabolism - Methanosarcina barkeri 227.
KEGG pathway mbar00740
Class: Metabolism > Metabolism of cofactors and vitamins
